One subsystem of 1261065.4 (emmamglass/Gardnerella_Pangenome), a genome-scale metabolic model of Gardnerella vaginalis JCP8070: 6 reactions and 8 genes.
The model file names no subsystems; reactions are grouped by the subsystem or pathway that their identifiers have in BiGG, VMH, KEGG or MetaCyc, so a group may be only a fragment of its pathway.
The model names genes by KEGG entries, such as sye:Syncc9902_1470. These are probably homologs, not this organism's own genes.

reaction | equation | compartment | EC | gene rule | PMID
Phenylpyruvate keto-enol-isomerase | Phenylpyruvate ⇌ enol-Phenylpyruvate | cytosol | 5.3.2.1 | sye:Syncc9902_1470 | -
2-phenylacetamide amidohydrolase | 2-Phenylacetamide + H2O + H+ ⇌ PACT + NH3 | cytosol | 3.5.1.4 | lagg:B0E33_10030 or vei:Veis_0353 | -
Phenylacetate-Coa Ligase | ATP + CoA + PACT → Phenylacetyl-CoA + PPi + AMP + 2 H+ | cytosol | 6.2.1.30 | dwd:DSCW_47150 | -
Phenylalanine Transaminase | L-Glutamate + Phenylpyruvate ⇌ L-Phenylalanine + 2-Oxoglutarate | cytosol | 2.6.1.1, 2.6.1.5, 2.6.1.57 | gvg:HMPREF0421_20325 or gvg:HMPREF0421_21299 | -
Acetaldehyde Dehydrogenase (Acetylating) | NAD + CoA + Acetaldehyde ⇌ NADH + Acetyl-CoA + H+ | cytosol | 1.2.1.10 | gvg:HMPREF0421_21285 | -
N-Benzoylglycine amidohydrolase | Hippurate + H2O ⇌ Glycine + Benzoate | cytosol | 3.5.1.32 | spe:Spro_3206 | -

Genes: sye:Syncc9902_1470, lagg:B0E33_10030, vei:Veis_0353, gvg:HMPREF0421_20325, gvg:HMPREF0421_21299, dwd:DSCW_47150, gvg:HMPREF0421_21285, spe:Spro_3206

Subsystem: Phenylalanine metabolism